Porphyrin and chlorophyll metabolism in Chlamydia trachomatis E/Bour
Subsystem of Path2Models BMID000000142388, a genome-scale metabolic model of Chlamydia trachomatis E/Bour. It holds 13 reactions and 20 genes.
The model assigns no subsystems; reactions are grouped by the KEGG pathway of their KEGG reaction, so a group may be only a fragment of its pathway. Arrows are two-way because the pipeline did not curate directions.

1. protoheme ferro-lyase (protoporphyrin-forming), EC 4.99.1.1
   2 H(+) + heme b <=> Fe(2+) + Protoporphyrin  (intracellular)
   Genes: BOUR_00519 or MetaCyc_GJU4_515_MONOMER

2. protoporphyrinogen-IX:oxygen oxidoreductase, EC 1.3.3.4
   3 hydrogen peroxide + Protoporphyrin <=> protoporphyrinogen(2-) + 3 dioxygen  (intracellular)
   Genes: BOUR_00798 or MetaCyc_GJU4_790_MONOMER

3. Coproporphyrinogen:oxygen oxidoreductase(decarboxylating), EC 1.3.3.3
   2 H(+) + dioxygen + coproporphyrinogen III(4-) <=> 2 CO(2) + 2 H2O + protoporphyrinogen(2-)  (intracellular)
   Genes: BOUR_00055 or BOUR_00799 or MetaCyc_GJU4_791_MONOMER

4. coproporphyrinogen-III:S-adenosyl-L-methionine oxidoreductase(decarboxylating), EC 1.3.99.22
   2 CO(2) + 2 5'-deoxyadenosine + protoporphyrinogen(2-) + 2 L-methionine zwitterion <=> 2 S-adenosyl-L-methionine + coproporphyrinogen III(4-)  (intracellular)
   Genes: BOUR_00055 or BOUR_00799 or MetaCyc_GJU4_55_MONOMER

5. Uroporphyrinogen-III carboxy-lyase, EC 4.1.1.37
   4 H(+) + uroporphyrinogen III(8-) <=> 4 CO(2) + coproporphyrinogen III(4-)  (intracellular)
   Genes: BOUR_00800 or MetaCyc_GJU4_792_MONOMER

6. Uroporphyrinogen I carboxy-lyase, EC 4.1.1.37
   4 H(+) + uroporphyrinogen I <=> 4 CO(2) + coproporphyrinogen I  (intracellular)
   Genes: BOUR_00800 or MetaCyc_GJU4_792_MONOMER

7. protoporphyrinogen IX:menaquinone oxidoreductase, EC 1.3.5.3
   Protoporphyrin + 3 Menaquinol <=> protoporphyrinogen(2-) + 3 Menaquinone  (intracellular)
   Genes: BOUR_00798

8. Hydroxymethylbilane hydro-lyase(cyclizing), EC 4.2.1.75
   H2O + uroporphyrinogen III(8-) <=> preuroporphyrinogen(8-)  (intracellular)
   Genes: BOUR_00462

9. porphobilinogen:(4-[2-carboxyethyl]-3-[carboxymethyl]pyrrol-2-yl)methyltransferase (hydrolysing), EC 2.5.1.61, 4.2.1.24, 4.3.1.8
   H2O + 4 porphobilinogen(1-) <=> 4 NH4(+) + preuroporphyrinogen(8-)  (intracellular)
   Genes: BOUR_00311

10. 5-aminolevulinate hydro-lyase (adding 5-aminolevulinate and cyclizing; porphobilinogen-forming), EC 4.2.1.24
   H(+) + 2 H2O + porphobilinogen(1-) <=> 2 5-aminolevulinate  (intracellular)
   Genes: BOUR_00674 or MetaCyc_GJU4_667_MONOMER

11. (S)-4-Amino-5-oxopentanoate 4,5-aminomutase, EC 5.4.3.8
   5-aminolevulinate <=> (S)-4-amino-5-oxopentanoic acid zwitterion  (intracellular)
   Genes: BOUR_00220 or MetaCyc_GJU4_221_MONOMER

12. L-glutamate-semialdehyde: NADP+ oxidoreductase(L-glutamyl-tRNA(Glu)-forming), EC 1.2.1.70
   H(+) + NADPH + L-glutamyl-tRNA(Glu) <=> (S)-4-amino-5-oxopentanoic acid zwitterion + NADP(+) + tRNA(Glu)  (intracellular)
   Genes: BOUR_00706 or MetaCyc_GJU4_699_MONOMER

13. L-glutamate:tRNA(Glu) ligase (AMP-forming), EC 6.1.1.17, 6.1.1.24
   ATP + L-glutamate + tRNA(Glu) <=> diphosphate(3-) + AMP + L-glutamyl-tRNA(Glu)  (intracellular)
   Genes: BOUR_00475 or MetaCyc_GJU4_472_MONOMER